One subsystem of AGORA2 Bacillus cereus BAG2X1 3, a genome-scale metabolic model of Bacillus cereus BAG2X1 3, version 2.01: 19 reactions and 10 genes.

1. alpha-amino acid:NAD+ oxidoreductase (deaminating)
   alpha-Amino acid + H2O + NAD+ <-> 2-Oxocarboxylate + NADH + Ammonium  (cytosol)
   Genes: WP_000171361.1 or ICY_RS05570

2. Hydrolysis of L-alanyl-L-aspartate, EC 3.4.11.23
   L-alanyl-L-aspartate + H2O <-> L-alanine + L-aspartate  (cytosol)
   Genes: (ICY_RS00015 or ICY_RS15735 or ICY_RS22610 or WP_000628433.1) or ICY_RS01890 or (ICY_RS07010 or ICY_RS05405) or ICY_RS12210
   MetaNetX MNXR63966

3. Hydrolysis of L-alanyl-L-glutamine, EC 3.4.11.23
   L-alanyl-L-glutamine + H2O <-> L-alanine + L-glutamine  (cytosol)
   Genes: (WP_000628433.1 or ICY_RS22610 or ICY_RS00015 or ICY_RS15735) or ICY_RS01890 or (ICY_RS05405 or ICY_RS07010) or ICY_RS12210
   MetaNetX MNXR63967

4. Hydrolysis of L-alanyl-L-glutamate, EC 3.4.11.23
   L-alanyl-L-glutamate + H2O <-> L-alanine + L-glutamate  (cytosol)
   Genes: (ICY_RS15735 or ICY_RS00015 or WP_000628433.1 or ICY_RS22610) or ICY_RS01890 or (ICY_RS05405 or ICY_RS07010) or ICY_RS12210
   MetaNetX MNXR46338

5. Hydrolysis of L-alanylglycine, EC 3.4.11.23
   L-alanylglycine + H2O <-> L-alanine + Glycine  (cytosol)
   Genes: (ICY_RS00015 or ICY_RS15735 or WP_000628433.1 or ICY_RS22610) or ICY_RS01890 or (ICY_RS05405 or ICY_RS07010) or ICY_RS12210
   MetaNetX MNXR63968

6. Hydrolysis of L-alanyl-L-histidine, EC 3.4.11.23
   L-alanyl-L-histidine + H2O <-> L-alanine + L-histidine  (cytosol)
   Genes: (WP_000628433.1 or ICY_RS22610 or ICY_RS00015 or ICY_RS15735) or ICY_RS01890 or (ICY_RS07010 or ICY_RS05405) or ICY_RS12210
   MetaNetX MNXR63969

7. Hydrolysis of L-alanyl-L-leucine, EC 3.4.11.23
   L-alanyl-L-leucine + H2O <-> L-alanine + L-leucine  (cytosol)
   Genes: (WP_000628433.1 or ICY_RS22610 or ICY_RS00015 or ICY_RS15735) or ICY_RS01890 or (ICY_RS07010 or ICY_RS05405) or ICY_RS12210
   MetaNetX MNXR14387

8. Hydrolysis of L-alanyl-L-threonine, EC 3.4.11.23
   L-alanyl-L-threonine + H2O <-> L-alanine + L-threonine  (cytosol)
   Genes: (WP_000628433.1 or ICY_RS22610 or ICY_RS00015 or ICY_RS15735) or ICY_RS01890 or (ICY_RS07010 or ICY_RS05405) or ICY_RS12210
   MetaNetX MNXR80879

9. Hydrolysis of L-methionyl-L-alanine, EC 3.4.11.23
   H2O + L-methionyl-L-alanine <-> L-alanine + L-methionine  (cytosol)
   Genes: (WP_000628433.1 or ICY_RS22610 or ICY_RS15735 or ICY_RS00015) or ICY_RS01890 or (ICY_RS07010 or ICY_RS05405) or ICY_RS12210
   MetaNetX MNXR80876

10. Hydrolysis of Glycyl-L-methionine, EC 3.4.11.23
   Glycyl-L-methionine + H2O <-> Glycine + L-methionine  (cytosol)
   Genes: (ICY_RS00015 or ICY_RS15735 or WP_000628433.1 or ICY_RS22610) or ICY_RS01890 or (ICY_RS05405 or ICY_RS07010) or ICY_RS12210
   MetaNetX MNXR63965

11. Hydrolysis of Glycyl-L-asparagine, EC 3.4.11.23
   Glycyl-L-asparagine + H2O <-> L-asparagine + Glycine  (cytosol)
   Genes: (WP_000628433.1 or ICY_RS22610 or ICY_RS15735 or ICY_RS00015) or ICY_RS01890 or (ICY_RS05405 or ICY_RS07010) or ICY_RS12210
   MetaNetX MNXR63971

12. Hydrolysis of Glycyl-L-aspartate, EC 3.4.11.23
   Glycyl-L-aspartate + H2O <-> L-aspartate + Glycine  (cytosol)
   Genes: (WP_000628433.1 or ICY_RS22610 or ICY_RS00015 or ICY_RS15735) or ICY_RS01890 or (ICY_RS07010 or ICY_RS05405) or ICY_RS12210
   MetaNetX MNXR63975

13. Hydrolysis of Glycyl-L-glutamine, EC 3.4.11.23
   Glycyl-L-glutamine + H2O <-> L-glutamine + Glycine  (cytosol)
   Genes: (ICY_RS00015 or ICY_RS15735 or ICY_RS22610 or WP_000628433.1) or ICY_RS01890 or (ICY_RS05405 or ICY_RS07010) or ICY_RS12210
   MetaNetX MNXR63972

14. Hydrolysis of Glycyl-L-glutamate, EC 3.4.11.23
   Glycyl-L-glutamate + H2O <-> L-glutamate + Glycine  (cytosol)
   Genes: (ICY_RS15735 or ICY_RS00015 or WP_000628433.1 or ICY_RS22610) or ICY_RS01890 or (ICY_RS07010 or ICY_RS05405) or ICY_RS12210
   MetaNetX MNXR63973

15. Hydrolysis of Glycylleucine, EC 3.4.11.2
   Glycylleucine + H2O <-> Glycine + L-leucine  (cytosol)
   Genes: (ICY_RS15735 or ICY_RS00015 or ICY_RS22610 or WP_000628433.1) or ICY_RS01890 or (ICY_RS07010 or ICY_RS05405) or ICY_RS12210
   MetaNetX MNXR100349

16. Hydrolysis of Glycylphenylalanine, EC 3.4.11.2
   Glycylphenylalanine + H2O <-> Glycine + L-phenylalanine  (cytosol)
   Genes: (ICY_RS00015 or ICY_RS15735 or ICY_RS22610 or WP_000628433.1) or ICY_RS01890 or (ICY_RS07010 or ICY_RS05405) or ICY_RS12210
   MetaNetX MNXR100357

17. Hydrolysis of Prolylglycine, EC 3.4.13.18
   Glycylproline + H2O <-> Glycine + L-proline  (cytosol)
   Genes: (ICY_RS22610 or WP_000628433.1 or ICY_RS00015 or ICY_RS15735) or ICY_RS01890 or (ICY_RS05405 or ICY_RS07010) or ICY_RS12210
   MetaNetX MNXR100360

18. Hydrolysis of Glycyl-L-tyrosine, EC 3.4.11.23
   Glycyl-L-tyrosine + H2O <-> Glycine + L-tyrosine  (cytosol)
   Genes: (ICY_RS00015 or ICY_RS15735 or ICY_RS22610 or WP_000628433.1) or ICY_RS01890 or (ICY_RS05405 or ICY_RS07010) or ICY_RS12210
   MetaNetX MNXR29607

19. Gly-Cys aminopeptidase
   Gly-Cys + H2O -> L-cysteine + Glycine  (cytosol)
   Genes: (ICY_RS00015 or ICY_RS15735 or WP_000628433.1 or ICY_RS22610) or ICY_RS01890 or (ICY_RS05405 or ICY_RS07010) or ICY_RS12210
   MetaNetX MNXR29604

Genes: WP_000171361.1, ICY_RS05570, ICY_RS00015, ICY_RS15735, ICY_RS22610, WP_000628433.1, ICY_RS01890, ICY_RS07010, ICY_RS05405, ICY_RS12210

Subsystem: Peptide metabolism